Pathway: Chlorocyclohexane and chlorobenzene degradation - Yersinia pestis Z176003
KEGG pathway ypz00361
Organism: Yersinia pestis Z176003 (Prokaryotes > Bacteria > Enterobacteria > Yersinia)
Projected from a reference pathway through KEGG orthologs, so not all of it need apply to this organism.
Class: Metabolism > Xenobiotics biodegradation and metabolism

[Reactions]
2,5-Dichloro-carboxymethylenebut-2-en-4-olide => 2,5-Dichloro-4-oxohex-2-enedioate. 2,5-Dichloro-carboxymethylenebut-2-en-4-olide + H2O <=> 2,5-Dichloro-4-oxohex-2-enedioate (R06835, EC 3.1.1.45). Catalysed by carboxymethylenebutenolidase: YPZ3_3344.
cis-2-Chloro-4-carboxymethylenebut-2-en-1,4-olide => 2-Chloromaleylacetate. cis-2-Chloro-4-carboxymethylenebut-2-en-1,4-olide + H2O <=> 2-Chloromaleylacetate (R05511, EC 3.1.1.45). Catalysed by carboxymethylenebutenolidase: YPZ3_3344.
trans-4-Carboxymethylenebut-2-en-4-olide => 2-Maleylacetate. trans-4-Carboxymethylenebut-2-en-4-olide + H2O <=> 2-Maleylacetate (R06838, EC 3.1.1.45). Catalysed by carboxymethylenebutenolidase: YPZ3_3344.
cis-4-Carboxymethylenebut-2-en-4-olide => 2-Maleylacetate. cis-4-Carboxymethylenebut-2-en-4-olide + H2O <=> 2-Maleylacetate (R03893, EC 3.1.1.45). Catalysed by carboxymethylenebutenolidase: YPZ3_3344.
Protoanemonin => cis-Acetylacrylate. Protoanemonin + H2O <=> cis-Acetylacrylate (R05510, EC 3.1.1.45). Catalysed by carboxymethylenebutenolidase: YPZ3_3344.
2,3,5-Trichlorodienelactone => 2,3,5-Trichloromaleylacetate. 2,3,5-Trichlorodienelactone + H2O <=> 2,3,5-Trichloromaleylacetate (R09136, EC 3.1.1.45). Catalysed by carboxymethylenebutenolidase: YPZ3_3344.
